Pathway: Nitrogen metabolism - Leuconostoc mesenteroides subsp. mesenteroides J18
KEGG pathway lmm00910
Organism: Leuconostoc mesenteroides subsp. mesenteroides J18 (Prokaryotes > Bacteria > Bacilli > Leuconostoc)
Genes are placed on KEGG's reference pathway by orthology. The organism may not use every step.
Class: Metabolism > Energy metabolism

[Reactions]
- Ammonia => L-Glutamine. ATP + L-Glutamate + Ammonia <=> ADP + Orthophosphate + L-Glutamine (R00253, EC 6.3.1.2). Catalysed by glutamine synthetase: MI1_03275.
- L-Glutamate <=> Ammonia. L-Glutamate + NADP+ + H2O <=> 2-Oxoglutarate + Ammonia + NADPH + H+ (R00248, EC 1.4.1.13). Catalysed by glutamate synthase (NADPH) large chain: MI1_03775; glutamate synthase (NADPH) small chain: MI1_03780.
- L-Glutamine => L-Glutamate. 2 L-Glutamate + NADP+ <=> L-Glutamine + 2-Oxoglutarate + NADPH + H+ (R00114, EC 1.4.1.13). Catalysed by glutamate synthase (NADPH) large chain: MI1_03775; glutamate synthase (NADPH) small chain: MI1_03780.
- CO2 => HCO3-. HCO3- + H+ <=> CO2 + H2O (R10092, EC 4.2.1.1). Catalysed by carbonic anhydrase: MI1_09125.
